A KEGG organism pathway
Organism: Pseudomonas sp. NBB (Prokaryotes > Bacteria > other Gammaproteobacteria > Pseudomonas)
Projected from a reference pathway through KEGG orthologs, so not all of it need apply to this organism.
Only part of this genome's gene assignments is listed here.

Reactions
5-Aminopentanamide => 5-Aminopentanoate. 5-Aminopentanamide + H2O <=> 5-Aminopentanoate + Ammonia (R02273, EC 3.5.1.30). Catalysed by 5-aminopentanamidase: NY023_01910.
Glutarate + 2-Oxoglutarate => (S)-2-Hydroxyglutarate + Succinate. Glutarate + 2-Oxoglutarate + Oxygen <=> (S)-2-Hydroxyglutarate + Succinate + CO2 (R12216, EC 1.14.11.64). Catalysed by glutarate dioxygenase: glaH (NY023_15730).
(S)-2-Hydroxyglutarate => 2-Oxoglutarate. (S)-2-Hydroxyglutarate + Quinone <=> 2-Oxoglutarate + Hydroquinone (R12217, EC 1.1.5.13). Catalysed by (S)-2-hydroxyglutarate dehydrogenase: lhgO (NY023_15725).
Crotonoyl-CoA => (S)-3-Hydroxybutanoyl-CoA. (S)-3-Hydroxybutanoyl-CoA <=> Crotonoyl-CoA + H2O (R03026, EC 4.2.1.17). Catalysed by 3-hydroxyacyl-CoA dehydrogenase / enoyl-CoA hydratase / 3-hydroxybutyryl-CoA epimerase / enoyl-CoA isomerase: fadB (NY023_08880).
(S)-3-Hydroxybutanoyl-CoA <=> Acetoacetyl-CoA. (S)-3-Hydroxybutanoyl-CoA + NAD+ <=> Acetoacetyl-CoA + NADH + H+ (R01975, EC 1.1.1.35). Catalysed by 3-hydroxyacyl-CoA dehydrogenase / enoyl-CoA hydratase / 3-hydroxybutyryl-CoA epimerase / enoyl-CoA isomerase: fadB.
L-Lysine <=> D-Lysine (R00460, EC 5.1.1.10). Catalysed by amino-acid racemase: alr (NY023_16670).
[Dihydrolipoyllysine-residue succinyltransferase] S-glutaryldihydrolipoyllysine => Glutaryl-CoA. Glutaryl-CoA + Enzyme N6-(dihydrolipoyl)lysine <=> CoA + [Dihydrolipoyllysine-residue succinyltransferase] S-glutaryldihydrolipoyllysine (R02571, EC 2.3.1.61). Catalysed by 2-oxoglutarate dehydrogenase E2 component (dihydrolipoamide succinyltransferase): odhB (NY023_18840).
Enzyme N6-(dihydrolipoyl)lysine => Enzyme N6-(lipoyl)lysine. Enzyme N6-(dihydrolipoyl)lysine + NAD+ <=> Enzyme N6-(lipoyl)lysine + NADH + H+ (R07618, EC 1.8.1.4). Catalysed by dihydrolipoyl dehydrogenase: lpdA (NY023_18835), lpdA (NY023_19990), lpdA (NY023_27260).

The pathway described above: Lysine degradation - Pseudomonas sp. NBB
KEGG pathway psnd00310
Class: Metabolism > Amino acid metabolism
